Pyrimidine metabolism in Sediminibacterium salmoneum NBRC 103935
Subsystem of EMBL GEMs Sediminibacterium salmoneum NBRC 103935, a genome-scale metabolic model of Sediminibacterium salmoneum NBRC 103935. It holds 3 reactions and 1 gene.
The model file names no subsystems; reactions are grouped by the subsystem or pathway that their identifiers have in BiGG, VMH, KEGG or MetaCyc, so a group may be only a fragment of its pathway.

1. DCTP deaminase (DCTPD2), EC 3.5.4.13
   CTP + H+ + H2O => Ammonium + UTP  (cytosol)
   Genes: WP_026763469.1

2. Pyrimidine-nucleoside phosphorylase (cytosine) (PYNP1), EC 2.4.2.2
   Cytosine + Alpha-D-Ribose 1-phosphate => Cytidine + Phosphate  (cytosol)

3. Uridine kinase (ITP:Uridine) (URIK3), EC 2.7.1.48
   ITP + Uridine => H+ + IDP + UMP  (cytosol)